Cardiolipin Biosynthesis CL(16:0/18:2(9Z,12Z)/20:3(5Z,8Z,11Z)/20:5(5Z,8Z,11Z,14Z,17Z)) (SMP0083787, PW084805)

Organism: Caenorhabditis elegans
Category: Metabolite Pathway / Metabolic

Steps
1. NADH + Dihydroxyacetone phosphate + Hydrogen Ion => NAD + Glycerol 3-phosphate; enzyme: Glycerol-3-phosphate dehydrogenase [NAD(+)], cytoplasmic (gpdh-2)
2. Palmityl-CoA + Glycerol 3-phosphate => Coenzyme A + LPA(16:0/0:0); enzyme: Probable glycerol-3-phosphate acyltransferase, mitochondrial (acl-6)
3. Linoleoyl-CoA + LPA(16:0/0:0) => Coenzyme A + PA(16:0/18:2(9Z,12Z)); enzyme: Putative 1-acyl-sn-glycerol-3-phosphate acyltransferase acl-1 (acl-1)
4. Transport: PA(16:0/18:2(9Z,12Z)) [Mitochondrial Outer Membrane] => PA(16:0/18:2(9Z,12Z)) [Mitochondrial Inner Membrane]
5. Cytidine triphosphate + PA(16:0/18:2(9Z,12Z)) => CDP-DG(16:0/18:2(9Z,12Z)) + Pyrophosphate; enzyme: Phosphatidate cytidylyltransferase (cdgs-1); EC 2.7.7.41
6. CDP-DG(16:0/18:2(9Z,12Z)) + Glycerol 3-phosphate => Cytidine monophosphate + PGP(16:0/18:2(9Z,12Z)); enzyme: CDP-diacylglycerol--glycerol-3-phosphate 3-phosphatidyltransferase (pgs-1); EC 2.7.8.5
7. Water + PGP(16:0/18:2(9Z,12Z)) => PG(16:0/18:2(9Z,12Z)) + Phosphate; enzyme: Uncharacterized protein (F13D11.3)
8. CDP-DG(20:3(5Z,8Z,11Z)/20:5(5Z,8Z,11Z,14Z,17Z)) + PG(16:0/18:2(9Z,12Z)) => Cytidine monophosphate + CL(16:0/18:2(9Z,12Z)/20:3(5Z,8Z,11Z)/20:5(5Z,8Z,11Z,14Z,17Z)); enzyme: Probable cardiolipin synthase (CMP-forming) (crls-1)

Linked pathways
Glycolysis via Dihydroxyacetone phosphate

Proteins
Probable glycerol-3-phosphate dehydrogenase 2 (gpdh-2, P34517); Probable cardiolipin synthase (CMP-forming) (crls-1, O01916); Uncharacterized protein (F13D11.3, Q19388); CDP-diacylglycerol--glycerol-3-phosphate 3-phosphatidyltransferase (pgs-1, Q9BL79); Phosphatidate cytidylyltransferase (cdgs-1, P53439); Putative 1-acyl-sn-glycerol-3-phosphate acyltransferase acl-1 (acl-1, Q93841); Probable glycerol-3-phosphate acyltransferase, mitochondrial (acl-6, Q22949)

Metabolites
CDP-DG(16:0/18:2(9Z,12Z)); CDP-DG(20:3(5Z,8Z,11Z)/20:5(5Z,8Z,11Z,14Z,17Z)); CL(16:0/18:2(9Z,12Z)/20:3(5Z,8Z,11Z)/20:5(5Z,8Z,11Z,14Z,17Z)); Coenzyme A; Cytidine monophosphate; Cytidine triphosphate; Dihydroxyacetone phosphate; Glycerol 3-phosphate; Hydrogen Ion; LPA(16:0/0:0); Linoleoyl-CoA; NAD; NADH; PA(16:0/18:2(9Z,12Z)); PG(16:0/18:2(9Z,12Z)); PGP(16:0/18:2(9Z,12Z)); Palmityl-CoA; Phosphate; Pyrophosphate; Water

Description
Cardiolipin (CL) is an important component of the inner mitochondrial membrane where it constitutes about 20% of the total lipid composition. It is essential for the optimal function of numerous enzymes that are involved in mitochondrial energy metabolism (Wikipedia). Cardiolipin biosynthesis occurs mainly in the mitochondria, but there also exists an alternative synthesis route for CDP-diacylglycerol that takes place in the endoplasmic reticulum. This second route may supplement this pathway. All membrane-localized enzymes are coloured dark green in the image. First, dihydroxyacetone phosphate (or glycerone phosphate) from glycolysis is used by the cytosolic enzyme glycerol-3-phosphate dehydrogenase [NAD(+)] to synthesize sn-glycerol 3-phosphate. Second, the mitochondrial outer membrane enzyme glycerol-3-phosphate acyltransferase esterifies an acyl-group to the sn-1 position of sn-glycerol 3-phosphate to form 1-acyl-sn-glycerol 3-phosphate (lysophosphatidic acid or LPA). Third, the enzyme 1-acyl-sn-glycerol-3-phosphate acyltransferase converts LPA into phosphatidic acid (PA or 1,2-diacyl-sn-glycerol 3-phosphate) by esterifying an acyl-group to the sn-2 position of the glycerol backbone. PA is then transferred to the inner mitochondrial membrane to continue cardiolipin synthesis. Fourth, magnesium-dependent phosphatidate cytidylyltransferase catalyzes the conversion of PA into CDP-diacylglycerol. Fifth, CDP-diacylglycerol--glycerol-3-phosphate 3-phosphatidyltransferase synthesizes phosphatidylglycerophosphate (PGP). Sixth, phosphatidylglycerophosphatase and protein-tyrosine phosphatase dephosphorylates PGP to form phosphatidylglycerol (PG). Last, cardiolipin synthase catalyzes the synthesis of cardiolipin by transferring a phosphatidyl group from a second CDP-diacylglycerol to PG.

References
PMID 22409430, PMID 28978773, PMID 26121959, PMID 7906398, PMID 9851916, PMID 24449268